A KEGG organism pathway
Organism: Helicobacter pylori PeCan18 (Prokaryotes > Bacteria > Campylobacterota > Helicobacter)
Genes are placed on KEGG's reference pathway by orthology. The organism may not use every step.

## Genes
  HPPC18_06900: arginase [K01476; EC 3.5.3.1]
  HPPC18_07780: ubiquinol-cytochrome c reductase, iron-sulfur subunit [K00411; EC 7.1.1.8]

The pathway described above: Efferocytosis - Helicobacter pylori PeCan18
KEGG pathway hca04148
Class: Cellular Processes > Transport and catabolism
